1496.3125.PATRIC.KEGGprot.bhi (csbl/cdifficile_diet_interactions): Pantothenate and CoA biosynthesis
Organism: an organism or community that the file does not name
13 reactions and 13 genes.
The model file names no subsystems; reactions are grouped by the subsystem or pathway that their identifiers have in BiGG, VMH, KEGG or MetaCyc, so a group may be only a fragment of its pathway.
The model names genes by KEGG entries, such as cdc:CD196_1437. These are probably homologs, not this organism's own genes.

1. Acetolactate Synthase, EC 2.2.1.6
   2 Pyruvate + H+ -> ALCTT + CO2  (cytosol)
   Genes: cdc:CD196_1437

2. 2,3-Dihydroxy-3-Methylbutanoate:Nadp+ Oxidoreductase (Isomerizing), EC 1.1.1.86
   NADPH + H+ + ALCTT <-> 2,3-Dihydroxy-isovalerate + NADP  (cytosol)
   Genes: cdc:CD196_1436

3. 2,3-Dihydroxy-3-methylbutanoate hydro-lyase, EC 4.2.1.9
   2,3-Dihydroxy-isovalerate -> H2O + 3-Methyl-2-oxobutanoate  (cytosol)
   Genes: cdc:CD196_1884

4. 3-CH3-2-OXOBUTANOATE-OH-CH3-XFER-RXN, EC 2.1.2.11
   3-Methyl-2-oxobutanoate + H2O + 5-10-Methylenetetrahydrofolate <-> 2-Dehydropantoate + Tetrahydrofolate  (cytosol)
   Genes: cdc:CD196_1385

5. (R)-Pantoate:NADP+ 2-oxidoreductase, EC 1.1.1.169
   Pantoate + NADP <-> NADPH + H+ + 2-Dehydropantoate  (cytosol)
   Genes: cdc:CD196_0201

6. CoA:apo-[acyl-carrier-protein] pantetheinephosphotransferase, EC 2.7.8.-, 2.7.8.7
   apo-ACP + CoA <-> ACP + Adenosine 3-5-bisphosphate  (cytosol)
   Genes: ahg:AHOG_18560 or cdc:CD196_3256

7. ATP:pantothenate 4'-phosphotransferase, EC 2.7.1.33, 2.7.1.34
   Pantetheine + ATP <-> Phosphopantetheine + ADP + H+  (cytosol)
   Genes: cdc:CD196_3346

8. Pantetheine-Phosphate Adenylyltransferase, EC 2.7.7.3
   ATP + Phosphopantetheine -> PPi + Dephospho-CoA  (cytosol)
   Genes: cdf:CD630_25580

9. Dephospho-Coa Kinase, EC 2.7.1.24
   Dephospho-CoA + ATP -> ADP + CoA + H+  (cytosol)
   Genes: acry:AC20117_18105 or cdc:CD196_0987

10. ATP:pantothenate 4'-phosphotransferase, EC 2.7.1.33
   PAN + ATP <-> 4-phosphopantothenate + ADP + H+  (cytosol)
   Genes: cdc:CD196_3346

11. (R)-4'-Phosphopantothenate:L-Cysteine Ligase, EC 6.3.2.5
   4-phosphopantothenate + CTP + L-Cysteine -> PPi + CMP + 2 H+ + (R)-4'-Phosphopantothenoyl-L-cysteine  (cytosol)
   Genes: gac:GACE_1883 or cdc:CD196_2426

12. ATP:pantothenate 4'-phosphotransferase, EC 2.7.1.33
   N-Pantothenoylcysteine + ATP <-> (R)-4'-Phosphopantothenoyl-L-cysteine + ADP + H+  (cytosol)
   Genes: cdc:CD196_3346

13. N-[(R)-4'-Phosphopantothenoyl]-L-cysteine carboxy-lyase, EC 4.1.1.36
   (R)-4'-Phosphopantothenoyl-L-cysteine + H+ -> CO2 + Phosphopantetheine  (cytosol)
   Genes: gac:GACE_1883 or cdc:CD196_2426

Genes: cdc:CD196_1437, cdc:CD196_1385, ahg:AHOG_18560, cdc:CD196_3256, acry:AC20117_18105, cdc:CD196_0987, cdc:CD196_3346, gac:GACE_1883, cdc:CD196_2426, cdf:CD630_25580, cdc:CD196_1436, cdc:CD196_0201, cdc:CD196_1884